Aminoacyl-tRNA biosynthesis in Arthrobacter chlorophenolicus (strain A6 / ATCC 700700 / DSM 12829 / JCM 12360)
Subsystem of Path2Models BMID000000141530, a genome-scale metabolic model of Arthrobacter chlorophenolicus (strain A6 / ATCC 700700 / DSM 12829 / JCM 12360). It holds 25 reactions and 48 genes.
The model assigns no subsystems; reactions are grouped by the KEGG pathway of their KEGG reaction, so a group may be only a fragment of its pathway. Arrows are two-way because the pipeline did not curate directions.

reaction | equation | compartment | EC | gene rule | PMID
10-Formyltetrahydrofolate:L-methionyl-tRNA N-formyltransferase | (6S)-5,6,7,8-tetrahydrofolate + N-formylmethionyl-tRNA(fMet) <-> 10-formyltetrahydrofolate(2-) + Met-tRNA(Met) | intracellular | 2.1.2.9 | Achl_1665 | -
L-Methionine:tRNAMet ligase (AMP-forming) | H(+) + diphosphate(3-) + AMP + Met-tRNA(Met) <-> ATP + L-methionine zwitterion + tRNA(Met) | intracellular | 6.1.1.10 | Achl_2273 or MetaCyc_GH1A_2320_MONOMER | -
L-Cysteine:tRNA(Cys) ligase (AMP-forming) | H(+) + ATP + L-cysteine zwitterion + tRNA(Cys) <-> diphosphate(3-) + AMP + L-cysteinyl-tRNA(Cys) | intracellular | 6.1.1.16 | Achl_0855 or MetaCyc_GH1A_869_MONOMER or MetaCyc_GH1A_1949_MONOMER | -
L-glutamate:tRNA(Glu) ligase (AMP-forming) | ATP + L-glutamate + tRNA(Glu) <-> diphosphate(3-) + AMP + L-glutamyl-tRNA(Glu) | intracellular | 6.1.1.17, 6.1.1.24 | Achl_2263 or Achl_3764 or MetaCyc_GH1A_2310_MONOMER or MetaCyc_GH1A_3829_MONOMER | -
Glu-tRNA(Gln):L-glutamine amido-ligase(ADP-forming) | H2O + ATP + L-glutamine zwitterion + L-glutamyl-tRNA(Glu) <-> 2 H(+) + ADP + L-glutamate + Gln-tRNA(Gln) + phosphate | intracellular | 6.3.5.7 | Achl_1349 or Achl_1350 or Achl_1351 or MetaCyc_GH1A_1373_MONOMER or MetaCyc_GH1A_1374_MONOMER or MetaCyc_GH1A_1375_MONOMER | -
L-Glutamine:tRNA(Gln) ligase (AMP-forming) | H(+) + diphosphate(3-) + AMP + Gln-tRNA(Gln) <-> ATP + L-glutamine zwitterion + tRNA(Gln) | intracellular | 6.1.1.18 | - | -
Asp-tRNA(Asn):L-glutamine amido-ligase (ADP-forming) | H2O + ATP + L-glutamine zwitterion + L-aspartyl-tRNA(Asn) <-> 2 H(+) + ADP + L-glutamate + Asn-tRNA(Asn) + phosphate | intracellular | 6.3.5.6 | Achl_1349 or Achl_1350 or Achl_1351 | -
L-Asparagine:tRNA(Asn) ligase (AMP-forming) | H(+) + diphosphate(3-) + AMP + Asn-tRNA(Asn) <-> L-asparagine zwitterion + ATP + tRNA(Asn) | intracellular | 6.1.1.22 | - | -
L-Glutamate:tRNA(Gln) ligase (AMP-forming) | H(+) + ATP + tRNA(Gln) + L-glutamate <-> diphosphate(3-) + AMP + L-glutamyl-tRNA(Glu) | intracellular | 6.1.1.24 | MetaCyc_GH1A_2310_MONOMER | -
L-Isoleucine:tRNA(Ile) ligase (AMP-forming) | H(+) + diphosphate(3-) + AMP + L-isoleucyl-tRNA(Ile) <-> L-isoleucine zwitterion + ATP + tRNA(Ile) | intracellular | 6.1.1.5 | Achl_2152 or MetaCyc_GH1A_2192_MONOMER | -
L-Histidine:tRNA(His) ligase (AMP-forming) | H(+) + diphosphate(3-) + AMP + L-histidyl-tRNA(His) <-> L-histidine zwitterion + ATP + tRNA(His) | intracellular | 6.1.1.21 | Achl_2023 or MetaCyc_GH1A_2061_MONOMER | -
L-Phenylalanine:tRNA(Ala) ligase (AMP-forming) | H(+) + diphosphate(3-) + AMP + L-phenylalanyl-tRNA(Phe) <-> ATP + tRNA(Phe) + L-phenylalanine | intracellular | 6.1.1.20 | Achl_1491 or Achl_1492 or MetaCyc_GH1A_1517_MONOMER or MetaCyc_GH1A_1518_MONOMER | -
L-Arginine:tRNA(Arg) ligase (AMP-forming) | 2 H(+) + diphosphate(3-) + AMP + Arg-tRNA(Arg) <-> ATP + L-argininium(1+) + tRNA(Arg) | intracellular | 6.1.1.19 | Achl_2358 or MetaCyc_GH1A_2407_MONOMER | -
glycine:tRNA(Gly) ligase (AMP-forming) | H(+) + diphosphate(3-) + AMP + glycyl-tRNA(Gly) <-> glycine + ATP + tRNA(Gly) | intracellular | 6.1.1.14 | Achl_1367 or MetaCyc_GH1A_1391_MONOMER | -
L-Aspartate:tRNA(Asp) ligase (AMP-forming) | ATP + L-aspartate(1-) + tRNA(Asp) <-> diphosphate(3-) + AMP + L-aspartyl-tRNA(Asn) | intracellular | 6.1.1.12, 6.1.1.23 | Achl_2022 or MetaCyc_GH1A_2060_MONOMER | -
L-Serine:tRNA(Ser) ligase (AMP-forming) | H(+) + diphosphate(3-) + AMP + L-seryl-tRNA(Ser) <-> ATP + L-serine + tRNA(Ser) | intracellular | 6.1.1.11 | Achl_0285 or MetaCyc_GH1A_288_MONOMER | -
L-serine:tRNASec ligase (AMP-forming) | H(+) + ATP + L-serine + tRNA(Sec) <-> diphosphate(3-) + AMP + L-seryl-tRNA(Sec) | intracellular | 6.1.1.11 | Achl_0285 or MetaCyc_GH1A_288_MONOMER | -
L-Valine:tRNAVal ligase (AMP-forming) | H(+) + diphosphate(3-) + AMP + L-valyl-tRNA(Val) <-> L-valine zwitterion + ATP + tRNA(Val) | intracellular | 6.1.1.9 | Achl_2155 or MetaCyc_GH1A_2195_MONOMER | -
L-Alanine:tRNA(Ala) ligase (AMP-forming) | H(+) + diphosphate(3-) + AMP + Ala-tRNA(Ala) <-> ATP + L-alanine zwitterion + tRNA(Ala) | intracellular | 6.1.1.7 | Achl_2015 or MetaCyc_GH1A_2053_MONOMER | -
L-Lysine:tRNALys ligase (AMP-forming) | H(+) + ATP + L-lysinium(1+) + MNXM95609 <-> diphosphate(3-) + AMP + L-lysyl-tRNA(Lys) | intracellular | 6.1.1.6 | Achl_0329 or MetaCyc_GH1A_332_MONOMER | -
L-Leucine:tRNA(Leu) ligase (AMP-forming) | H(+) + diphosphate(3-) + AMP + Leu-tRNA(Leu) <-> L-leucine zwitterion + ATP + tRNA(Leu) | intracellular | 6.1.1.4 | Achl_1984 or MetaCyc_GH1A_2022_MONOMER | -
L-Threonine:tRNA(Thr) ligase (AMP-forming) | H(+) + diphosphate(3-) + AMP + L-threonyl-tRNA(Thr) <-> L-threonine zwitterion + ATP + tRNA(Thr) | intracellular | 6.1.1.3 | Achl_2043 or MetaCyc_GH1A_2081_MONOMER | -
L-Tryptophan -tRNA(Trp) ligase (AMP-forming) | H(+) + diphosphate(3-) + AMP + L-tryptophyl-tRNA(Trp) <-> ATP + tRNA(Trp) + L-tryptophan zwitterion | intracellular | 6.1.1.2 | Achl_1196 or MetaCyc_GH1A_1218_MONOMER | -
L-Tyrosine:tRNA(Tyr) ligase (AMP-forming) | H(+) + diphosphate(3-) + AMP + L-tyrosyl-tRNA(Tyr) <-> ATP + L-tyrosine zwitterion + tRNA(Tyr) | intracellular | 6.1.1.1 | Achl_1511 or MetaCyc_GH1A_1537_MONOMER | -
L-proline:tRNA(Pro) ligase (AMP-forming) | H(+) + diphosphate(3-) + AMP + L-prolyl-tRNA(Pro) <-> L-proline + ATP + tRNA(Pro) | intracellular | 6.1.1.15 | Achl_1419 or MetaCyc_GH1A_1445_MONOMER | -

Genes: Achl_1665, Achl_2263, Achl_3764, MetaCyc_GH1A_2310_MONOMER, MetaCyc_GH1A_3829_MONOMER, Achl_2152, MetaCyc_GH1A_2192_MONOMER, Achl_2023, MetaCyc_GH1A_2061_MONOMER, Achl_1491, Achl_1492, MetaCyc_GH1A_1517_MONOMER, MetaCyc_GH1A_1518_MONOMER, Achl_2358, MetaCyc_GH1A_2407_MONOMER, Achl_0855, MetaCyc_GH1A_869_MONOMER, MetaCyc_GH1A_1949_MONOMER, Achl_1367, MetaCyc_GH1A_1391_MONOMER, Achl_2022, MetaCyc_GH1A_2060_MONOMER, Achl_0285, MetaCyc_GH1A_288_MONOMER, Achl_2273, MetaCyc_GH1A_2320_MONOMER, Achl_2155, MetaCyc_GH1A_2195_MONOMER, Achl_2015, MetaCyc_GH1A_2053_MONOMER, Achl_0329, MetaCyc_GH1A_332_MONOMER, Achl_1984, MetaCyc_GH1A_2022_MONOMER, Achl_2043, MetaCyc_GH1A_2081_MONOMER, Achl_1196, MetaCyc_GH1A_1218_MONOMER, Achl_1511, MetaCyc_GH1A_1537_MONOMER, Achl_1419, MetaCyc_GH1A_1445_MONOMER, Achl_1349, Achl_1350, Achl_1351, MetaCyc_GH1A_1373_MONOMER, MetaCyc_GH1A_1374_MONOMER, MetaCyc_GH1A_1375_MONOMER